Galactose metabolism in Achromobacter xylosoxidans (strain A8)
Subsystem of Path2Models BMID000000141388, a genome-scale metabolic model of Achromobacter xylosoxidans (strain A8). It holds 8 reactions and 13 genes.
The model assigns no subsystems; reactions are grouped by the KEGG pathway of their KEGG reaction, so a group may be only a fragment of its pathway. Arrows are two-way because the pipeline did not curate directions.

1. alpha-D-Glucose 1-phosphate 1,6-phosphomutase (MNXR34277_i), EC 5.4.2.10, 5.4.2.2, 5.4.2.5, 5.4.2.6, 5.4.2.8
   alpha-D-glucose 6-phosphate(2-) <=> alpha-D-glucose 1-phosphate(2-)  (intracellular)
   Genes: AXYL_05607 or MetaCyc_GJUB_5607_MONOMER

2. UTP:alpha-D-glucose-1-phosphate uridylyltransferase (MNXR37123_i), EC 2.7.7.9
   H(+) + diphosphate(3-) + UDP-D-glucose(2-) <=> H(+) + UTP (3-) + alpha-D-glucose 1-phosphate(2-)  (intracellular)
   Genes: AXYL_01007 or MetaCyc_GJUB_1007_MONOMER

3. UDP-glucose:alpha-D-galactose-1-phosphate uridylyltransferase (MNXR56013_i), EC 2.7.7.12
   alpha-D-galactose 1-phosphate(2-) + UDP-D-glucose(2-) <=> alpha-D-glucose 1-phosphate(2-) + UDP-alpha-D-galactose  (intracellular)

4. UDP-glucose 4-epimerase (MNXR55998_i), EC 5.1.3.2
   UDP-D-glucose(2-) <=> UDP-alpha-D-galactose  (intracellular)
   Genes: AXYL_04474 or MetaCyc_GJUB_4474_MONOMER or MetaCyc_GJUB_6294_MONOMER

5. UDP-D-galactopyranose furanomutase (MNXR55999_i), EC 5.4.99.9
   UDP-alpha-D-galactose <=> UDP-alpha-D-galactofuranose  (intracellular)

6. 2-dehydro-3-deoxy-D-galactonate-6-phosphate D-glyceraldehyde-3-phosphate-lyase (pyruvate-forming) (MNXR33277_i), EC 4.1.2.21
   pyruvate + D-glyceraldehyde 3-phosphate <=> 6-phosphonato-2-dehydro-3-deoxy-D-galactate(3-)  (intracellular)
   Genes: AXYL_05827 or MetaCyc_GJUB_5827_MONOMER

7. ATP:2-dehydro-3-deoxy-galactonokinase (MNXR33792_i), EC 2.7.1.58
   H(+) + ADP + 6-phosphonato-2-dehydro-3-deoxy-D-galactate(3-) <=> 2-dehydro-3-deoxy-D-galactonate + ATP  (intracellular)
   Genes: AXYL_05826 or MetaCyc_GJUB_5826_MONOMER

8. D-Galactonate hydro-lyase (MNXR2500_i), EC 4.2.1.6
   D-galactonate <=> 2-dehydro-3-deoxy-D-galactonate + H2O  (intracellular)
   Genes: AXYL_05828 or MetaCyc_GJUB_5828_MONOMER

Genes: AXYL_05607, MetaCyc_GJUB_5607_MONOMER, AXYL_01007, MetaCyc_GJUB_1007_MONOMER, AXYL_05827, MetaCyc_GJUB_5827_MONOMER, AXYL_04474, MetaCyc_GJUB_4474_MONOMER, MetaCyc_GJUB_6294_MONOMER, AXYL_05826, MetaCyc_GJUB_5826_MONOMER, AXYL_05828, MetaCyc_GJUB_5828_MONOMER